blankName (saracardoso/Metabolic_Models): Carnitine shuttle (mitochondrial)
Organism: Homo sapiens
112 reactions and 8 genes.

- CoA + O-butanoylcarnitine -> butyryl-CoA + L-carnitine in the mitochondria. MAR00161 (EC 2.3.1.7), encoded by CRAT or CPT2. PMID 12133002, 4475632, 5810070. Closed in the default model.
- L-carnitine [mitochondria] + L-octanoylcarnitine [cytosol] -> L-carnitine [cytosol] + L-octanoylcarnitine [mitochondria]. MAR00162, encoded by SLC25A20. PMID 14598172, 18406340, 6361812, 8132483, 1735445, 1988962, 2351134, 2355017, 7892212. Closed in the default model.
- L-carnitine [cytosol] + O-butanoylcarnitine [mitochondria] -> L-carnitine [mitochondria] + O-butanoylcarnitine [cytosol]. MAR00160, encoded by SLC25A20. PMID 14598172, 18406340, 6361812, 8132483, 1735445, 1988962, 2351134, 2355017, 7892212. Closed in the default model.
- L-carnitine [mitochondria] + O-acetylcarnitine [cytosol] -> L-carnitine [cytosol] + O-acetylcarnitine [mitochondria]. MAR02592, encoded by SLC25A20 or SLC25A29. PMID 14598172, 18406340, 6361812, 8132483, 1735445, 1988962, 2351134, 2355017, 7892212. Closed in the default model.
- L-carnitine [cytosol] + O-propanoylcarnitine [mitochondria] -> L-carnitine [mitochondria] + O-propanoylcarnitine [cytosol]. MAR02596, encoded by SLC25A20 or SLC25A29. PMID 14598172, 18406340, 6361812, 8132483, 1735445, 1988962, 2351134, 2355017, 7892212. Closed in the default model.
- CoA + O-propanoylcarnitine <-> L-carnitine + propanoyl-CoA in the mitochondria. MAR02598 (EC 2.3.1.7), encoded by CRAT or CPT2. PMID 12133002, 4475632, 5810070.
- L-carnitine [mitochondria] + malonyl-carnitin [cytosol] -> L-carnitine [cytosol] + malonyl-carnitin [mitochondria]. MAR02600, encoded by SLC22A9 or SLC22A1 or SLC25A20 or SLC25A29 or SLC22A4. PMID 14598172, 18406340, 6361812, 8132483, 1735445, 1988962, 2351134, 2355017, 7892212. Closed in the default model.
- dodecanoylcarnitine [mitochondria] + L-carnitine [cytosol] <-> dodecanoylcarnitine [cytosol] + L-carnitine [mitochondria]. MAR02603, encoded by SLC22A9 or SLC22A1 or SLC25A20 or SLC25A29 or SLC22A4.
- CoA + dodecanoylcarnitine <-> lauroyl-CoA + L-carnitine in the mitochondria. MAR02604 (EC 2.3.1.7), encoded by CRAT or CPT2.
- (9E)-tetradecenoyl-CoA + L-carnitine -> CoA + tetradecenoylcarnitine(5) in the mitochondria. MAR02613 (EC 2.3.1.7), encoded by CRAT or CPT2. Closed in the default model.
- L-carnitine [cytosol] + tetradecenoylcarnitine(5) [mitochondria] -> L-carnitine [mitochondria] + tetradecenoylcarnitine(5) [cytosol]. MAR02612, encoded by SLC22A9 or SLC22A1 or SLC25A20 or SLC25A29 or SLC22A4. Closed in the default model.
- (7Z)-tetradecenoyl-CoA + L-carnitine -> CoA + tetradecenoylcarnitine(7) in the mitochondria. MAR02618 (EC 2.3.1.7), encoded by CRAT or CPT2. Closed in the default model.
- L-carnitine [cytosol] + tetradecenoylcarnitine(7) [mitochondria] -> L-carnitine [mitochondria] + tetradecenoylcarnitine(7) [cytosol]. MAR02616, encoded by SLC22A9 or SLC22A1 or SLC25A20 or SLC25A29 or SLC22A4. Closed in the default model.
- 5-tetradecenoyl-CoA + L-carnitine -> CoA + tetradecenoylcarnitine(9) in the mitochondria. MAR02622 (EC 2.3.1.7), encoded by CRAT or CPT2. Closed in the default model.
- L-carnitine [cytosol] + tetradecenoylcarnitine(9) [mitochondria] -> L-carnitine [mitochondria] + tetradecenoylcarnitine(9) [cytosol]. MAR02621, encoded by SLC22A9 or SLC22A1 or SLC25A20 or SLC25A29 or SLC22A4. Closed in the default model.
- L-carnitine [cytosol] + L-palmitoylcarnitine [mitochondria] <-> L-carnitine [mitochondria] + L-palmitoylcarnitine [cytosol]. MAR02629, encoded by SLC22A9 or SLC22A1 or SLC25A20 or SLC25A29 or SLC22A4. PMID 14598172, 18406340, 6361812, 8132483, 1735445, 1988962, 2351134, 2355017, 7892212, 9399886.
- CoA + L-palmitoylcarnitine <-> L-carnitine + palmitoyl-CoA in the mitochondria. MAR02630 (EC 2.3.1.7), encoded by CRAT or CPT2. PMID 1735445, 1988962, 2355017, 6361812, 7892212, 7711730.
- 7-hexadecenoyl-CoA + L-carnitine -> CoA + hexadecenoylcarnitine(9) in the mitochondria. MAR02635 (EC 2.3.1.7), encoded by CRAT or CPT2. Closed in the default model.
- hexadecenoylcarnitine(9) [mitochondria] + L-carnitine [cytosol] -> hexadecenoylcarnitine(9) [cytosol] + L-carnitine [mitochondria]. MAR02634, encoded by SLC22A9 or SLC22A1 or SLC25A20 or SLC25A29 or SLC22A4. Closed in the default model.
- heptadecanoylcarnitine [mitochondria] + L-carnitine [cytosol] <-> heptadecanoylcarnitine [cytosol] + L-carnitine [mitochondria]. MAR02644, encoded by SLC22A9 or SLC22A1 or SLC25A20 or SLC25A29 or SLC22A4.
- CoA + heptadecanoylcarnitine <-> heptadecanoyl-CoA + L-carnitine in the mitochondria. MAR02646 (EC 2.3.1.7), encoded by CRAT or CPT2.
- (10Z)-heptadecenoyl-CoA + L-carnitine -> CoA + heptadecenoylcarnitine(7) in the mitochondria. MAR02650 (EC 2.3.1.7), encoded by CRAT or CPT2. Closed in the default model.
- heptadecenoylcarnitine(7) [mitochondria] + L-carnitine [cytosol] -> heptadecenoylcarnitine(7) [cytosol] + L-carnitine [mitochondria]. MAR02649, encoded by SLC22A9 or SLC22A1 or SLC25A20 or SLC25A29 or SLC22A4. Closed in the default model.
- 9-heptadecenoyl-CoA + L-carnitine -> CoA + heptadecenoylcarnitine(8) in the mitochondria. MAR02653 (EC 2.3.1.7), encoded by CRAT or CPT2. Closed in the default model.
- heptadecenoylcarnitine(8) [mitochondria] + L-carnitine [cytosol] -> heptadecenoylcarnitine(8) [cytosol] + L-carnitine [mitochondria]. MAR02652, encoded by SLC22A9 or SLC22A1 or SLC25A20 or SLC25A29 or SLC22A4. Closed in the default model.
- (13Z)-octadecenoyl-CoA + L-carnitine -> CoA + octadecenoylcarnitine(5) in the mitochondria. MAR02659 (EC 2.3.1.7), encoded by CRAT or CPT2. Closed in the default model.
- L-carnitine [cytosol] + octadecenoylcarnitine(5) [mitochondria] -> L-carnitine [mitochondria] + octadecenoylcarnitine(5) [cytosol]. MAR02658, encoded by SLC22A9 or SLC22A1 or SLC25A20 or SLC25A29 or SLC22A4. Closed in the default model.
- (9E)-octadecenoylcarnitine [cytosol] + L-carnitine [mitochondria] -> (9E)-octadecenoylcarnitine [mitochondria] + L-carnitine [cytosol]. MAR02667, encoded by SLC22A9 or SLC22A1 or SLC25A20 or SLC25A29 or SLC22A4. Closed in the default model.
- L-carnitine [cytosol] + tridecanoylcarnitine [mitochondria] -> L-carnitine [mitochondria] + tridecanoylcarnitine [cytosol]. MAR02606, encoded by SLC22A9 or SLC22A1 or SLC25A20 or SLC25A29 or SLC22A4. Closed in the default model.
- (9E)-octadecenoyl-CoA + L-carnitine -> (9E)-octadecenoylcarnitine + CoA in the mitochondria. MAR02668 (EC 2.3.1.7), encoded by CRAT or CPT2. Closed in the default model.
- (7Z)-octadecenoyl-CoA + L-carnitine -> CoA + octadecenoylcarnitine(11) in the mitochondria. MAR02671 (EC 2.3.1.7), encoded by CRAT or CPT2. Closed in the default model.
- L-carnitine [cytosol] + octadecenoylcarnitine(11) [mitochondria] -> L-carnitine [mitochondria] + octadecenoylcarnitine(11) [cytosol]. MAR02670, encoded by SLC22A9 or SLC22A1 or SLC25A20 or SLC25A29 or SLC22A4. Closed in the default model.
- (6Z,9Z)-octadecadienoylcarnitine [cytosol] + L-carnitine [mitochondria] <-> (6Z,9Z)-octadecadienoylcarnitine [mitochondria] + L-carnitine [cytosol]. MAR02673, encoded by SLC22A9 or SLC22A1 or SLC25A20 or SLC25A29 or SLC22A4.
- (6Z,9Z)-octadecadienoyl-CoA + L-carnitine <-> (6Z,9Z)-octadecadienoylcarnitine + CoA in the mitochondria. MAR02674 (EC 2.3.1.7), encoded by CRAT or CPT2.
- L-carnitine [cytosol] + tetradecanoylcarnitine [mitochondria] -> L-carnitine [mitochondria] + tetradecanoylcarnitine [cytosol]. MAR02609, encoded by SLC22A9 or SLC22A1 or SLC25A20 or SLC25A29 or SLC22A4. Closed in the default model.
- eicosenoylcarnitine(7) [mitochondria] + L-carnitine [cytosol] <-> eicosenoylcarnitine(7) [cytosol] + L-carnitine [mitochondria]. MAR02682, encoded by SLC22A9 or SLC22A1 or SLC25A20 or SLC25A29 or SLC22A4.
- (13Z)-eicosenoyl-CoA + L-carnitine <-> CoA + eicosenoylcarnitine(7) in the mitochondria. MAR02683 (EC 2.3.1.7), encoded by CRAT or CPT2.
- (11Z)-eicosenoyl-CoA + L-carnitine -> CoA + eicosenoylcarnitine(9) in the mitochondria. MAR02686 (EC 2.3.1.7), encoded by CRAT or CPT2. Closed in the default model.
- eicosenoylcarnitine(9) [mitochondria] + L-carnitine [cytosol] -> eicosenoylcarnitine(9) [cytosol] + L-carnitine [mitochondria]. MAR02685, encoded by SLC22A9 or SLC22A1 or SLC25A20 or SLC25A29 or SLC22A4. Closed in the default model.
- 9-eicosenoyl-CoA + L-carnitine -> CoA + eicosenoylcarnitine(11) in the mitochondria. MAR02689 (EC 2.3.1.7), encoded by CRAT or CPT2. Closed in the default model.
- eicosenoylcarnitine(11) [mitochondria] + L-carnitine [cytosol] -> eicosenoylcarnitine(11) [cytosol] + L-carnitine [mitochondria]. MAR02688, encoded by SLC22A9 or SLC22A1 or SLC25A20 or SLC25A29 or SLC22A4. Closed in the default model.
- (8Z,11Z)-eicosadienoylcarnitine [cytosol] + L-carnitine [mitochondria] -> (8Z,11Z)-eicosadienoylcarnitine [mitochondria] + L-carnitine [cytosol]. MAR02691, encoded by SLC22A9 or SLC22A1 or SLC25A20 or SLC25A29 or SLC22A4. Closed in the default model.
- L-carnitine [cytosol] + pentadecanoylcarnitine [mitochondria] -> L-carnitine [mitochondria] + pentadecanoylcarnitine [cytosol]. MAR02624, encoded by SLC22A9 or SLC22A1 or SLC25A20 or SLC25A29 or SLC22A4. Closed in the default model.
- (8Z,11Z)-eicosadienoyl-CoA + L-carnitine -> (8Z,11Z)-eicosadienoylcarnitine + CoA in the mitochondria. MAR02692 (EC 2.3.1.7), encoded by CRAT or CPT2. Closed in the default model.
- (5Z,8Z,11Z)-eicosatrienoylcarnitine [cytosol] + L-carnitine [mitochondria] -> (5Z,8Z,11Z)-eicosatrienoylcarnitine [mitochondria] + L-carnitine [cytosol]. MAR02695, encoded by SLC22A9 or SLC22A1 or SLC25A20 or SLC25A29 or SLC22A4. Closed in the default model.
- L-carnitine [cytosol] + palmitoleoyl-carnitine [mitochondria] -> L-carnitine [mitochondria] + palmitoleoyl-carnitine [cytosol]. MAR02638, encoded by SLC22A9 or SLC22A1 or SLC25A20 or SLC25A29 or SLC22A4. PMID 14598172, 18406340, 6361812, 8132483, 1735445, 1988962, 2351134, 2355017, 7892212. Closed in the default model.
- (5Z,8Z,11Z)-eicosatrienoyl-CoA + L-carnitine -> (5Z,8Z,11Z)-eicosatrienoylcarnitine + CoA in the mitochondria. MAR02697 (EC 2.3.1.7), encoded by CRAT or CPT2. Closed in the default model.
- heneicosanoylcarnitine [mitochondria] + L-carnitine [cytosol] <-> heneicosanoylcarnitine [cytosol] + L-carnitine [mitochondria]. MAR02700, encoded by SLC22A9 or SLC22A1 or SLC25A20 or SLC25A29 or SLC22A4.
- CoA + heneicosanoylcarnitine <-> heneicosanoyl-CoA + L-carnitine in the mitochondria. MAR02701 (EC 2.3.1.7), encoded by CRAT or CPT2.
- docosanoylcarnitine [mitochondria] + L-carnitine [cytosol] <-> docosanoylcarnitine [cytosol] + L-carnitine [mitochondria]. MAR02703, encoded by SLC22A9 or SLC22A1 or SLC25A20 or SLC25A29 or SLC22A4.
- CoA + docosanoylcarnitine <-> docosanoyl-CoA + L-carnitine in the mitochondria. MAR02704 (EC 2.3.1.7), encoded by CRAT or CPT2.
- docosenoylcarnitine [mitochondria] + L-carnitine [cytosol] <-> docosenoylcarnitine [cytosol] + L-carnitine [mitochondria]. MAR02706, encoded by SLC22A9 or SLC22A1 or SLC25A20 or SLC25A29 or SLC22A4.
- (13Z)-docosenoyl-CoA + L-carnitine <-> CoA + docosenoylcarnitine in the mitochondria. MAR02707 (EC 2.3.1.7), encoded by CRAT or CPT2.
- (11Z)-docosenoyl-CoA + L-carnitine -> CoA + docosenoylcarnitine(11) in the mitochondria. MAR02710 (EC 2.3.1.7), encoded by CRAT or CPT2. Closed in the default model.
- docosenoylcarnitine(11) [mitochondria] + L-carnitine [cytosol] -> docosenoylcarnitine(11) [cytosol] + L-carnitine [mitochondria]. MAR02709, encoded by SLC22A9 or SLC22A1 or SLC25A20 or SLC25A29 or SLC22A4. Closed in the default model.
- L-carnitine [cytosol] + octadecatrienoylcarnitine [mitochondria] <-> L-carnitine [mitochondria] + octadecatrienoylcarnitine [cytosol]. MAR02712, encoded by SLC22A9 or SLC22A1 or SLC25A20 or SLC25A29 or SLC22A4.
- CoA + octadecatrienoylcarnitine <-> L-carnitine + linolenoyl-CoA in the mitochondria. MAR02713 (EC 2.3.1.7), encoded by CRAT or CPT2.
- (6Z,9Z,12Z,15Z)-octadecatetraenoylcarnitine [cytosol] + L-carnitine [mitochondria] <-> (6Z,9Z,12Z,15Z)-octadecatetraenoylcarnitine [mitochondria] + L-carnitine [cytosol]. MAR02715, encoded by SLC22A9 or SLC22A1 or SLC25A20 or SLC25A29 or SLC22A4.
- (6Z,9Z,12Z,15Z)-octadecatetraenoyl-CoA + L-carnitine <-> (6Z,9Z,12Z,15Z)-octadecatetraenoylcarnitine + CoA in the mitochondria. MAR02716 (EC 2.3.1.7), encoded by CRAT or CPT2.
- L-carnitine [cytosol] + stearoylcarnitine [mitochondria] -> L-carnitine [mitochondria] + stearoylcarnitine [cytosol]. MAR02655, encoded by SLC22A9 or SLC22A1 or SLC25A20 or SLC25A29 or SLC22A4. Closed in the default model.
- (8Z,11Z,14Z,17Z)-eicosatetraenoylcarnitine [cytosol] + L-carnitine [mitochondria] -> (8Z,11Z,14Z,17Z)-eicosatetraenoylcarnitine [mitochondria] + L-carnitine [cytosol]. MAR02718, encoded by SLC22A9 or SLC22A1 or SLC25A20 or SLC25A29 or SLC22A4. Closed in the default model.
- L-carnitine [cytosol] + octadecenoylcarnitine(7) [mitochondria] -> L-carnitine [mitochondria] + octadecenoylcarnitine(7) [cytosol]. MAR02661, encoded by SLC22A9 or SLC22A1 or SLC25A20 or SLC25A29 or SLC22A4. Closed in the default model.
- (8Z,11Z,14Z,17Z)-eicosatetraenoyl-CoA + L-carnitine -> (8Z,11Z,14Z,17Z)-eicosatetraenoylcarnitine + CoA in the mitochondria. MAR02719 (EC 2.3.1.7), encoded by CRAT or CPT2. Closed in the default model.
- (5Z,8Z,11Z,14Z,17Z)-eicosapentaenoylcarnitine [cytosol] + L-carnitine [mitochondria] -> (5Z,8Z,11Z,14Z,17Z)-eicosapentaenoylcarnitine [mitochondria] + L-carnitine [cytosol]. MAR02722, encoded by SLC22A9 or SLC22A1 or SLC25A20 or SLC25A29 or SLC22A4. Closed in the default model.
- L-carnitine [cytosol] + L-oleoylcarnitine [mitochondria] -> L-carnitine [mitochondria] + L-oleoylcarnitine [cytosol]. MAR02664, encoded by SLC22A9 or SLC22A1 or SLC25A20 or SLC25A29 or SLC22A4. PMID 14598172, 18406340, 6361812, 8132483, 1735445, 1988962, 2351134, 2355017, 7892212. Closed in the default model.
- (5Z,8Z,11Z,14Z,17Z)-eicosapentaenoyl-CoA + L-carnitine -> (5Z,8Z,11Z,14Z,17Z)-eicosapentaenoylcarnitine + CoA in the mitochondria. MAR02724 (EC 2.3.1.7), encoded by CRAT or CPT2. Closed in the default model.
- (7Z,10Z,13Z,16Z,19Z)-docosapentaenoylcarnitine [cytosol] + L-carnitine [mitochondria] -> (7Z,10Z,13Z,16Z,19Z)-docosapentaenoylcarnitine [mitochondria] + L-carnitine [cytosol]. MAR02727, encoded by SLC22A9 or SLC22A1 or SLC25A20 or SLC25A29 or SLC22A4. Closed in the default model.
- L-carnitine [cytosol] + nonadecanoylcarnitine [mitochondria] -> L-carnitine [mitochondria] + nonadecanoylcarnitine [cytosol]. MAR02676, encoded by SLC22A9 or SLC22A1 or SLC25A20 or SLC25A29 or SLC22A4. Closed in the default model.
- (7Z,10Z,13Z,16Z,19Z)-docosapentaenoyl-CoA + L-carnitine -> (7Z,10Z,13Z,16Z,19Z)-docosapentaenoylcarnitine + CoA in the mitochondria. MAR02729 (EC 2.3.1.7), encoded by CRAT or CPT2. Closed in the default model.
- docosahexaenoylcarnitine [mitochondria] + L-carnitine [cytosol] <-> docosahexaenoylcarnitine [cytosol] + L-carnitine [mitochondria]. MAR02731, encoded by SLC22A9 or SLC22A1 or SLC25A20 or SLC25A29 or SLC22A4.
- (4Z,7Z,10Z,13Z,16Z,19Z)-docosahexaenoyl-CoA + L-carnitine <-> CoA + docosahexaenoylcarnitine in the mitochondria. MAR02732 (EC 2.3.1.7), encoded by CRAT or CPT2.
- (11Z,14Z,17Z)-eicosatrienoylcarnitine [cytosol] + L-carnitine [mitochondria] -> (11Z,14Z,17Z)-eicosatrienoylcarnitine [mitochondria] + L-carnitine [cytosol]. MAR02734, encoded by SLC22A9 or SLC22A1 or SLC25A20 or SLC25A29 or SLC22A4. Closed in the default model.
- eicosanoylcarnitine [mitochondria] + L-carnitine [cytosol] -> eicosanoylcarnitine [cytosol] + L-carnitine [mitochondria]. MAR02679, encoded by SLC22A9 or SLC22A1 or SLC25A20 or SLC25A29 or SLC22A4. Closed in the default model.
- (11Z,14Z,17Z)-eicosatrienoyl-CoA + L-carnitine -> (11Z,14Z,17Z)-eicosatrienoylcarnitine + CoA in the mitochondria. MAR02735 (EC 2.3.1.7), encoded by CRAT or CPT2. Closed in the default model.
- 13,16,19-docosatrienoylcarnitine [cytosol] + L-carnitine [mitochondria] -> 13,16,19-docosatrienoylcarnitine [mitochondria] + L-carnitine [cytosol]. MAR02737, encoded by SLC22A9 or SLC22A1 or SLC25A20 or SLC25A29 or SLC22A4. Closed in the default model.
- L-carnitine [cytosol] + linoleic-carnitine [mitochondria] <-> L-carnitine [mitochondria] + linoleic-carnitine [cytosol]. MAR02744, encoded by SLC22A9 or SLC22A1 or SLC25A20 or SLC25A29 or SLC22A4.
- 13,16,19-docosatrienoyl-CoA + L-carnitine -> 13,16,19-docosatrienoylcarnitine + CoA in the mitochondria. MAR02738 (EC 2.3.1.7), encoded by CRAT or CPT2. Closed in the default model.
- 10,13,16,19-docosatetraenoylcarnitine [cytosol] + L-carnitine [mitochondria] -> 10,13,16,19-docosatetraenoylcarnitine [mitochondria] + L-carnitine [cytosol]. MAR02740, encoded by SLC22A9 or SLC22A1 or SLC25A20 or SLC25A29 or SLC22A4. Closed in the default model.
- gamma-linolenoylcarnitine [mitochondria] + L-carnitine [cytosol] <-> gamma-linolenoylcarnitine [cytosol] + L-carnitine [mitochondria]. MAR02748, encoded by SLC22A9 or SLC22A1 or SLC25A20 or SLC25A29 or SLC22A4.
- 10,13,16,19-docosatetraenoyl-CoA + L-carnitine -> 10,13,16,19-docosatetraenoylcarnitine + CoA in the mitochondria. MAR02741 (EC 2.3.1.7), encoded by CRAT or CPT2. Closed in the default model.
- CoA + gamma-linolenoylcarnitine <-> gamma-linolenoyl-CoA + L-carnitine in the mitochondria. MAR02750 (EC 2.3.1.7), encoded by CRAT or CPT2.
- (7Z,10Z,13Z,16Z)-docosatetraenoyl-CoA + L-carnitine -> CoA + ocosatetraenoylcarnitine in the mitochondria. MAR02761 (EC 2.3.1.7), encoded by CRAT or CPT2. Closed in the default model.
- L-carnitine [cytosol] + ocosatetraenoylcarnitine [mitochondria] -> L-carnitine [mitochondria] + ocosatetraenoylcarnitine [cytosol]. MAR02760, encoded by SLC22A9 or SLC22A1 or SLC25A20 or SLC25A29 or SLC22A4. Closed in the default model.
- (4Z,7Z,10Z,13Z,16Z)-docosapentaenoylcarnitine [cytosol] + L-carnitine [mitochondria] <-> (4Z,7Z,10Z,13Z,16Z)-docosapentaenoylcarnitine [mitochondria] + L-carnitine [cytosol]. MAR02764, encoded by SLC22A9 or SLC22A1 or SLC25A20 or SLC25A29 or SLC22A4.
- (4Z,7Z,10Z,13Z,16Z)-docosapentaenoyl-CoA + L-carnitine <-> (4Z,7Z,10Z,13Z,16Z)-docosapentaenoylcarnitine + CoA in the mitochondria. MAR02766 (EC 2.3.1.7), encoded by CRAT or CPT2.
- eicosatrienoylcarnitine [mitochondria] + L-carnitine [cytosol] -> eicosatrienoylcarnitine [cytosol] + L-carnitine [mitochondria]. MAR02753, encoded by SLC22A9 or SLC22A1 or SLC25A20 or SLC25A29 or SLC22A4. Closed in the default model.
- (11Z,14Z)-eicosadienoyl-CoA + L-carnitine -> CoA + eicosadienoylcarnitine in the mitochondria. MAR02770 (EC 2.3.1.7), encoded by CRAT or CPT2. Closed in the default model.
- eicosadienoylcarnitine [mitochondria] + L-carnitine [cytosol] -> eicosadienoylcarnitine [cytosol] + L-carnitine [mitochondria]. MAR02769, encoded by SLC22A9 or SLC22A1 or SLC25A20 or SLC25A29 or SLC22A4. Closed in the default model.
- (13Z,16Z)-docosadienoylcarnitine [cytosol] + L-carnitine [mitochondria] -> (13Z,16Z)-docosadienoylcarnitine [mitochondria] + L-carnitine [cytosol]. MAR02772, encoded by SLC22A9 or SLC22A1 or SLC25A20 or SLC25A29 or SLC22A4. Closed in the default model.
- arachidonyl-carnitine [mitochondria] + L-carnitine [cytosol] -> arachidonyl-carnitine [cytosol] + L-carnitine [mitochondria]. MAR02757, encoded by SLC22A9 or SLC22A1 or SLC25A20 or SLC25A29 or SLC22A4. Closed in the default model.
- (13Z,16Z)-docosadienoyl-CoA + L-carnitine -> (13Z,16Z)-docosadienoylcarnitine + CoA + H+ in the mitochondria. MAR02773 (EC 2.3.1.7), encoded by CRAT or CPT2. Closed in the default model.
- 10,13,16-docosatrienoylcarnitine [cytosol] + L-carnitine [mitochondria] -> 10,13,16-docosatrienoylcarnitine [mitochondria] + L-carnitine [cytosol]. MAR02775, encoded by SLC22A9 or SLC22A1 or SLC25A20 or SLC25A29 or SLC22A4. Closed in the default model.
- 4,8-dimethylnonanoylcarnitine [cytosol] + L-carnitine [mitochondria] <-> 4,8-dimethylnonanoylcarnitine [mitochondria] + L-carnitine [cytosol]. MAR03520, no gene assigned.
- 4(R),8-dimethyl-nonanoyl-CoA + L-carnitine <-> 4,8-dimethylnonanoylcarnitine + CoA in the mitochondria. MAR03519, no gene assigned.
- 10,13,16-docosatrienoyl-CoA + L-carnitine -> 10,13,16-docosatrienoylcarnitine + CoA in the mitochondria. MAR02776 (EC 2.3.1.7), encoded by CRAT or CPT2. Closed in the default model.
- 2(S),6-dimethyl-heptanoyl-CoA + L-carnitine <-> 2,6-dimethylheptanoyl-carnitine + CoA in the mitochondria. MAR08417, no gene assigned.
- 2,6-dimethylheptanoyl-carnitine [cytosol] + L-carnitine [mitochondria] -> 2,6-dimethylheptanoyl-carnitine [mitochondria] + L-carnitine [cytosol]. MAR08418, no gene assigned. Closed in the default model.
- CoA + malonyl-carnitin -> L-carnitine + malonyl-CoA in the mitochondria. MAR02601 (EC 2.3.1.7), encoded by CRAT or CPT2. PMID 1735445, 1988962, 2355017, 6361812, 7892212. Closed in the default model.
- CoA + O-acetylcarnitine -> acetyl-CoA + L-carnitine in the mitochondria. MAR02593 (EC 2.3.1.7), encoded by CRAT or CPT2. PMID 14598172, 2351134, 6361812, 8132483. Closed in the default model.
- CoA + L-octanoylcarnitine -> L-carnitine + octanoyl-CoA in the mitochondria. MAR00163 (EC 2.3.1.137), encoded by CROT. PMID 1735445, 1988962, 2355017, 6361812, 7892212. Closed in the default model.
- CoA + tridecanoylcarnitine -> L-carnitine + tridecanoyl-CoA in the mitochondria. MAR02607 (EC 2.3.1.7), encoded by CRAT or CPT2. Closed in the default model.
- CoA + tetradecanoylcarnitine -> L-carnitine + myristoyl-CoA in the mitochondria. MAR02610 (EC 2.3.1.7), encoded by CRAT or CPT2. Closed in the default model.
- CoA + pentadecanoylcarnitine -> L-carnitine + pentadecanoyl-CoA in the mitochondria. MAR02625 (EC 2.3.1.7), encoded by CRAT or CPT2. Closed in the default model.
- CoA + palmitoleoyl-carnitine -> L-carnitine + palmitoleoyl-CoA in the mitochondria. MAR02640 (EC 2.3.1.7), encoded by CRAT or CPT2. PMID 1735445, 1988962, 2355017, 6361812, 7892212. Closed in the default model.
- CoA + stearoylcarnitine -> L-carnitine + stearoyl-CoA in the mitochondria. MAR02656 (EC 2.3.1.7), encoded by CRAT or CPT2. Closed in the default model.
- CoA + octadecenoylcarnitine(7) -> cis-vaccenoyl-CoA + L-carnitine in the mitochondria. MAR02662 (EC 2.3.1.7), encoded by CRAT or CPT2. Closed in the default model.
- CoA + L-oleoylcarnitine -> L-carnitine + oleoyl-CoA in the mitochondria. MAR02665 (EC 2.3.1.7), encoded by CRAT or CPT2. PMID 1735445, 1988962, 2355017, 6361812, 7892212. Closed in the default model.
- CoA + nonadecanoylcarnitine -> L-carnitine + nonadecanoyl-CoA in the mitochondria. MAR02677 (EC 2.3.1.7), encoded by CRAT or CPT2. Closed in the default model.
- CoA + eicosanoylcarnitine -> eicosanoyl-CoA + L-carnitine in the mitochondria. MAR02680 (EC 2.3.1.7), encoded by CRAT or CPT2. Closed in the default model.
- CoA + linoleic-carnitine -> L-carnitine + linoleoyl-CoA in the mitochondria. MAR02745 (EC 2.3.1.7), encoded by CRAT or CPT2.
- CoA + eicosatrienoylcarnitine -> dihomo-gamma-linolenoyl-CoA + L-carnitine in the mitochondria. MAR02754 (EC 2.3.1.7), encoded by CRAT or CPT2. Closed in the default model.
- arachidonyl-carnitine + CoA -> arachidonyl-CoA + L-carnitine in the mitochondria. MAR02758 (EC 2.3.1.7), encoded by CRAT or CPT2. Closed in the default model.

Genes: SLC25A20, CRAT, CPT2, CROT, SLC25A29, SLC22A9, SLC22A1, SLC22A4